Cardiolipin Biosynthesis CL(18:0/16:1(9Z)/14:0/18:2(9Z,12Z)) (SMP0212191)

Organism: Homo sapiens
Category: Metabolite Pathway / Metabolic

Reactions among these elements
1. Dihydroxyacetone phosphate + NADH => Glycerol 3-phosphate + NAD; catalysed by Glycerol-3-phosphate dehydrogenase [NAD(+)], cytoplasmic (GPD1)
2. LysoPA(18:0/0:0) + Palmitoleyl-CoA => PA(18:0/16:1(9Z)) + Coenzyme A; catalysed by 1-Acyl-sn-glycerol-3-phosphate acyltransferase epsilon (AGPAT5)
3. Cytidine triphosphate + PA(18:0/16:1(9Z)) => Pyrophosphate + CDP-DG(18:0/16:1(9Z)); catalysed by Phosphatidate cytidylyltransferase 2 (CDS2)
4. CDP-DG(18:0/16:1(9Z)) + Glycerol 3-phosphate => PGP(18:0/16:1(9Z)) + Cytidine monophosphate; catalysed by CDP-diacylglycerol--glycerol-3-phosphate 3-phosphatidyltransferase, mitochondrial (PGS1)

Proteins
Glycerol-3-phosphate dehydrogenase [NAD(+)], cytoplasmic (GPD1, P21695); 1-Acyl-sn-glycerol-3-phosphate acyltransferase epsilon (AGPAT5, Q9NUQ2); Phosphatidate cytidylyltransferase 2 (CDS2, O95674); CDP-diacylglycerol--glycerol-3-phosphate 3-phosphatidyltransferase, mitochondrial (PGS1, Q32NB8); Phosphatidylglycerophosphatase and protein-tyrosine phosphatase 1 (PTPMT1, Q8WUK0); Cardiolipin synthase (CRLS1, Q9UJA2); Glycerol-3-phosphate acyltransferase

Genes in the diagram
GPAM

Metabolites
CDP-DG(14:0/18:2(9Z,12Z)); CDP-DG(18:0/16:1(9Z)); Coenzyme A; Cytidine monophosphate; Cytidine triphosphate; Dihydroxyacetone phosphate; Glycerol 3-phosphate; Heptadecanoyl-CoA; Hydrogen Ion; LysoPA(18:0/0:0); NAD; NADH; PA(18:0/16:1(9Z)); Palmitoleyl-CoA; PG(16:0/16:0); PGP(18:0/16:1(9Z)); Phosphate; Pyrophosphate; Water

Summary
Cardiolipin (CL) is an important component of the inner mitochondrial membrane where it constitutes about 20% of the total lipid composition. It is essential for the optimal function of numerous enzymes that are involved in mitochondrial energy metabolism (Wikipedia). Cardiolipin biosynthesis occurs mainly in the mitochondria, but there also exists an alternative synthesis route for CDP-diacylglycerol that takes place in the endoplasmic reticulum. This second route may supplement this pathway. All membrane-localized enzymes are coloured dark green in the image. First, dihydroxyacetone phosphate (or glycerone phosphate) from glycolysis is used by the cytosolic enzyme glycerol-3-phosphate dehydrogenase [NAD(+)] to synthesize sn-glycerol 3-phosphate. Second, the mitochondrial outer membrane enzyme glycerol-3-phosphate acyltransferase esterifies an acyl-group to the sn-1 position of sn-glycerol 3-phosphate to form 1-acyl-sn-glycerol 3-phosphate (lysophosphatidic acid or LPA). Third, the enzyme 1-acyl-sn-glycerol-3-phosphate acyltransferase converts LPA into phosphatidic acid (PA or 1,2-diacyl-sn-glycerol 3-phosphate) by esterifying an acyl-group to the sn-2 position of the glycerol backbone. PA is then transferred to the inner mitochondrial membrane to continue cardiolipin synthesis. Fourth, magnesium-dependent phosphatidate cytidylyltransferase catalyzes the conversion of PA into CDP-diacylglycerol. Fifth, CDP-diacylglycerol--glycerol-3-phosphate 3-phosphatidyltransferase synthesizes phosphatidylglycerophosphate (PGP). Sixth, phosphatidylglycerophosphatase and protein-tyrosine phosphatase dephosphorylates PGP to form phosphatidylglycerol (PG). Last, cardiolipin synthase catalyzes the synthesis of cardiolipin by transferring a phosphatidyl group from a second CDP-diacylglycerol to PG. It requires a divalent metal cation cofactor.

References
PMID 16678169, PMID 21173190, PMID 22409430, PMID 18238778, PMID 16460752, PMID 24549054, PMID 7772607, PMID 14702039, PMID 17974005